ModelinRefCondition_lipidAds_c (bgoli/cbmpy-dev): Lipopolysaccharide Biosynthesis / Recycling
Organism: an organism or community that the file does not name
5 reactions.
The model file names no subsystems; reactions are grouped by the subsystem or pathway that their identifiers have in BiGG, VMH, KEGG or MetaCyc, so a group may be only a fragment of its pathway.

- (R)-3-Hydroxytetradecanoyl-[acyl-carrier protein] + UDP-N-acetyl-D-glucosamine <-> acyl carrier protein + UDP-3-O-(3-hydroxytetradecanoyl)-N-acetylglucosamine in the cytosol. UDP-N-acetylglucosamine acyltransferase (EC 2.3.1.129), no gene assigned.
- H2O + UDP-3-O-(3-hydroxytetradecanoyl)-N-acetylglucosamine -> Acetate + UDP-3-O-(3-hydroxytetradecanoyl)-D-glucosamine in the cytosol. UDP-3-O-acetylglucosamine deacetylase (EC 3.5.1.108), no gene assigned.
- (R)-3-Hydroxytetradecanoyl-[acyl-carrier protein] + UDP-3-O-(3-hydroxytetradecanoyl)-D-glucosamine -> H+ + acyl carrier protein + UDP-2,3-bis(3-hydroxytetradecanoyl)glucosamine in the cytosol. UDP-3-O-(3-hydroxymyristoyl)glucosamine acyltransferase (EC 2.3.1.191), no gene assigned.
- H2O + UDP-2,3-bis(3-hydroxytetradecanoyl)glucosamine -> 2 H+ + 2,3-Bis(3-hydroxytetradecanoyl)-beta-D-glucosaminyl 1-phosphate + UMP in the cytosol. UDP-sugar hydrolase (EC 3.6.1.54), no gene assigned.
- 2,3-Bis(3-hydroxytetradecanoyl)-beta-D-glucosaminyl 1-phosphate + UDP-2,3-bis(3-hydroxytetradecanoyl)glucosamine -> H+ + UDP + Lipid A Disaccharide in the cytosol. Lipid A disaccaride synthase (EC 2.4.1.182), no gene assigned.